A KEGG organism pathway
Organism: Streptococcus suis JS14 (serotype 14) (Prokaryotes > Bacteria > Bacilli > Streptococcus)
The steps and any description are KEGG's general ones. This genome's genes are matched to them by orthology.

[Reactions]
L-Tyrosine <=> 3-(4-Hydroxyphenyl)pyruvate. L-Tyrosine + 2-Oxoglutarate <=> 3-(4-Hydroxyphenyl)pyruvate + L-Glutamate (R00734, EC 2.6.1.9). Catalysed by histidinol-phosphate aminotransferase: SSUJS14_0903.
3,4-Dihydroxyphenylethyleneglycol <=> 3,4-Dihydroxymandelaldehyde. 3,4-Dihydroxyphenylethyleneglycol + NAD+ <=> 3,4-Dihydroxymandelaldehyde + NADH + H+ (R04880, EC 1.1.1.1). Catalysed by acetaldehyde dehydrogenase / alcohol dehydrogenase: SSUJS14_0267; alcohol dehydrogenase, propanol-preferring: adhA (SSUJS14_0266).

This pathway is Tyrosine metabolism - Streptococcus suis JS14 (serotype 14).
KEGG pathway sui00350
Class: Metabolism > Amino acid metabolism
